output_orthofinder_from_UTI89 (PaulineGHG/aucomana): Reactions with no subsystem (part 3 of 3)
Organism: an organism or community that the file does not name
506 reactions and 543 genes.

reaction | equation | compartment | EC | gene rule | PMID
RXN-19329: dihydrofolate reductase | 7,8-dihydrofolate monoglutamate + NADPH + H+ → 5,6,7,8-tetrahydrofolate + NADP+ | cytosol | - | LF82_0721 | -
RXN-19352: hypothetical protein YihX | 1-(4-methoxyphenyl)-N-methyl-N-[(3-methyloxetan-3-yl)methyl]methanamine + H2O → 2-{[(4-methoxybenzyl)(methyl)amino]methyl}-2-methylpropane-1,3-diol | cytosol | - | LF82_3402 | -
RXN-19445: enterobactin synthetase component F | 2,3-dihydroxybenzoate + a holo-[EntB aryl-carrier protein] + ATP → a 2,3-dihydroxybenzoyl-[EntB aryl-carrier protein] + AMP + diphosphate | cytosol | - | (LF82_0564) or (LF82_0568) or (LF82_0567) | -
RXN-19477: holo-[acyl-carrier protein] synthase | an apo [peptidyl-carrier protein] + CoA → adenosine 3',5'-bisphosphate + a holo [peptidyl-carrier protein] + H+ | cytosol | - | (LF82_0023) or (LF82_0022) | -
RXN-19618: trimethylamine-N-oxide reductase 1 precursor | trimethylamine N-oxide + 2 a reduced TorC protein + 3 H+ → trimethylamine + 2 an oxidized TorC protein + H2O | cytosol | - | LF82_2284 | -
RXN-19619: trimethylamine-N-oxide reductase 2 precursor | trimethylamine N-oxide + 2 a reduced TorY protein + 3 H+ → trimethylamine + 2 an oxidized TorY protein + H2O | cytosol | - | (LF82_2284) or (LF82_2291) | -
RXN-19659: carbamate kinase | carbamate + H2O + H+ ⇌ hydrogencarbonate + ammonium | cytosol | - | (LF82_2569) or (LF82_2518) or (LF82_716) or (LF82_591) or (LF82_3644) | -
CARBAMATE-KINASE-RXN: carbamate kinase | ammonium + ATP + hydrogencarbonate ⇌ carbamoyl phosphate + ADP + H2O + H+ | cytosol | - | (LF82_2569) or (LF82_2518) or (LF82_716) or (LF82_591) or (LF82_3644) | -
RXN-14552: hydrogenase maturation protein HypF | carbamoyl phosphate + ATP + H2O → phosphate + diphosphate + (O-carbamoyl)adenylate | cytosol | - | LF82_1079 | -
RXN-15915: hydrogenase maturation protein HypF | (O-carbamoyl)adenylate + a HypE hydrogenase maturation protein → a HypE hydrogenase maturation protein-S-carboxamide + AMP + H+ | cytosol | - | LF82_1079 | -
RXN-17943: hydrogenase isoenzymes formation protein HypE | a HypE hydrogenase maturation protein-S-carboxamide + ATP → a HypE hydrogenase maturation protein-S-cyanate + ADP + phosphate + H+ | cytosol | - | LF82_1078 | -
RXN0-6435: HypF carbamoyltransferase | carbamoyl phosphate + a [HypE hydrogenase maturation protein] C-terminal L-cysteine + ATP + H2O → a [HypE hydrogenase maturation protein] C-terminal S-carboxamidyl-L-cysteine + AMP + diphosphate + phosphate + H+ | cytosol | - | LF82_1079 | -
RXN-19765: beta-galactosidase | p-nitrophenyl-β-D-galactoside + H2O → 4-nitrophenol + Galactose + H+ | cytosol | - | (LF82_0539) or (LF82_1168) or (LF82_0540) | -
RXN-19782: putative lipoprotein YbhC precursor | a pectin + H2O → H+ + a pectate + methanol | cytosol | - | LF82_2620 | -
RXN-14189: catalase HPII | methanol + hydrogen peroxide → formaldehyde + 2 H2O | cytosol | - | (LF82_1136) or (LF82_1137) | -
RXN-19915: hypothetical protein | ATP + D-sedoheptulose → ADP + D-sedoheptulose 1-phosphate + H+ | cytosol | - | (LF82_517) or (LF82_523) | -
RXN-20165: putative sulfatase | 4-nitrocatecholsulfate + H2O → H+ + 4-nitrocatechol + sulfate | cytosol | - | (LF82_3032) or (LF82_2819) or (LF82_1814) or (LF82_0162) | -
RXN-20557: glycerophosphodiester phosphodiesterase, periplasmic | an sn-glycero-3-phospho-N-(acyl)ethanolamine + H2O → an N-acylethanolamine + sn-glycerol 3-phosphate + H+ | cytosol | - | (LF82_0871) or (LF82_2363) | -
RXN-20559: phospholipase A1 precursor | an N-acylphosphatidylethanolamine + H2O → an N-acyl-2-acyl-1-lysophosphatidylethanolamine + a fatty acid + H+ | cytosol | - | LF82_1669 | -
RXN-20673: 3-dehydroquinate synthase | 3-deoxy-D-arabino-heptulosonate 7-phosphate → 3-deoxy-D-arabino-heptulopyranuronate 7-phosphate | cytosol | - | LF82_0141 | -
RXN-20674: 3-dehydroquinate synthase | 3-deoxy-D-arabino-heptulopyranuronate 7-phosphate → 3-dehydroquinate + phosphate | cytosol | - | LF82_0141 | -
RXN-20691: alkyl hydroperoxide reductase | NAD+ + a reduced → an oxidized + NADH + H+ | cytosol | - | (LF82_0054) or (LF82_0055) | -
RXN-20894: beta-lactamase precursor | ampicillin + H2O → (4S)-2-[(S)-[(2R)-2-amino-2-phenylacetamido](carboxylato)methyl]-5,5-dimethyl-1,3-thiazolidine-4-carboxylate + H+ | cytosol | - | (LF82_420) or (LF82_0089) or (LF82_0085) | -
RXN-20994: NADPH 2,4-dienoyl-CoA reductase | a (2E,4E)-2,4-dienoyl-CoA + NADPH + H+ → a (2E)-2-enoyl-CoA + NADP+ | cytosol | - | LF82_0617 | -
RXN-20995: NADPH 2,4-dienoyl-CoA reductase | a (2E,4Z)-2,4-dienoyl-CoA + NADPH + H+ → a (2E)-2-enoyl-CoA + NADP+ | cytosol | - | LF82_0617 | -
RXN-21069: lysophospholipase L2 | a lyso-phospholipid + H2O → a carboxylate + a glycerophosphodiester + H+ | cytosol | - | LF82_1670 | -
RXN-21229: pyruvate dehydrogenase | hydroxypyruvate + CoA + NAD+ → glycolyl-CoA + CO2 + NADH | cytosol | - | (LF82_1694) or (LF82_0015) | -
RXN-21250: DNA-(apurinic or apyrimidinic site) lyase (Fpg type) | a pyrimidine base lesion in DNA + H2O → a 5'-phospho-[DNA] + a [DNA]-nucleotide-3'-phosphate + 4-oxo-2-pentenal + a modified nucleobase | cytosol | - | LF82_1475 | -
RXN-21266: formamidopyrimidine DNA glycosylase | a purine base lesion in DNA + H2O → a [DNA]-nucleotide-3'-phosphate + a 5'-phospho-[DNA] + 4-oxo-2-pentenal + a modified nucleobase | cytosol | - | LF82_1427 | -
RXN-21415: NADH dehydrogenase I | menaquinone-9 [cytosol] + 5 H+ [cytosol] + NADH [cytosol] → 4 H+ [extracellular] + menaquinol-9 [cytosol] + NAD+ [cytosol] | several | - | (LF82_1548) or (LF82_1549) or (LF82_1545) or (LF82_1542) or (LF82_2669) or (LF82_0021) or (LF82_1473) or (LF82_1539) or (LF82_1541) or (LF82_1551) or (LF82_1546) or (LF82_1550) or (LF82_1547) or (LF82_1543) or (LF82_484) or (LF82_1544) or (LF82_1540) | -
RXN-21432: conserved hypothetical protein | N-acetyl-β-D-glucosaminyl-(1 → 4)-N-acetyl-β-D-muramate + H2O → N-acetyl-β-D-glucosamine + N-acetyl-D-muramate | cytosol | - | LF82_1445 | -
RXN-21526: porphobilinogen deaminase | a holo-[hydroxymethylbilane synthase] + porphobilinogen → a holo [hydroxymethylbilane synthase] ES intermediate + ammonium | cytosol | - | LF82_0977 | -
RXN-21527: porphobilinogen deaminase | a holo [hydroxymethylbilane synthase] ES intermediate + porphobilinogen → a [hydroxymethylbilane synthase] ES2 intermediate + ammonium | cytosol | - | LF82_0977 | -
RXN-21557: malate dehydrogenase | menaquinone-9 + (S)-malate → menaquinol-9 + oxaloacetate | cytosol | - | LF82_1386 | -
RXN-22172: lipopolysaccharide 1,3-galactosyltransferase | UDP-α-D-galactose + galactosyl-(1→6)-glucosyl-(1→3)-(heptosyl)3-Kdo2-lipid A-bisphosphate → galactosyl-(1→3)-[galactosyl-(1→6)]-glucosyl-(1→3)-(heptosyl)3-Kdo2-lipid A-bisphosphate + UDP + H+ | cytosol | - | LF82_563 | -
RXN-22389: cell division inhibitor, membrane ATPase MinD | ATP [cytosol] + antimonous acid [cytosol] + H2O [cytosol] → ADP [cytosol] + phosphate [cytosol] + antimonous acid [extracellular] + H+ [cytosol] | several | - | LF82_1350 | -
RXN-7561: ornithine N-succinyltransferase | succinyl-CoA + L-ornithine → H+ + N2-succinyl-L-ornithine + CoA | cytosol | - | LF82_0180 | -
RXN-7908: molybdopterin biosynthesis, protein B | 4a-hydroxy-L-erythro-5,6,7,8-tetrahydrobiopterin → (6R)-L-erythro-6,7-dihydrobiopterin + H2O | cytosol | - | LF82_1366 | -
RXN-14245: dihydropteridine reductase, ferrisiderophore reductase activity | (6R)-L-erythro-6,7-dihydrobiopterin + NAD(P)H + H+ → (6R)-L-erythro-5,6,7,8-tetrahydrobiopterin + NAD(P)+ | cytosol | - | LF82_1012 | -
RXN-7919: probable hydroxyacylglutathione hydrolase | H2O + S-(2-hydroxyacyl)glutathione → glutathione + a 2-hydroxy carboxylate + H+ | cytosol | - | (LF82_0862) or (LF82_2684) | -
RXN-8001: histidinol dehydrogenase | histidinol + 2 NAD+ + H2O → L-histidine + 2 NADH + 3 H+ | cytosol | - | LF82_1001 | -
RXN-8638: glycine betaine/L-proline transport ATP-binding protein proV | a quaternary ammonium compound [extracellular] + H2O [cytosol] + ATP [cytosol] → a quaternary ammonium compound [cytosol] + phosphate [cytosol] + ADP [cytosol] + H+ [cytosol] | several | - | LF82_1735 | -
RXN-8668: methionine sulfoxide reductase B; protein-methionine-S-oxide reductase | a protein-L-methionine-(S)-S-oxide + a reduced thioredoxin → a [protein]-L-methionine + an oxidized thioredoxin + H2O | cytosol | - | (LF82_1401) or (LF82_1402) | -
RXN-9023: 4-alpha-glucanotransferase | an α-limit dextrin ⇌ a α-limit dextrin with short branches | cytosol | - | LF82_1264 | -
RXN0-1141: lipoate--GcvH protein ligase | [glycine cleavage system lipoyl-carrier protein]-L-lysine + ATP + (R)-lipoate → AMP + diphosphate + a [glycine-cleavage complex H protein] N6-[(R)-lipoyl]-L-lysine + H+ | cytosol | - | LF82_1219 | -
RXN0-1441: hypothetical protein YffH | ADP-D-ribose + H2O → AMP + D-ribofuranose 5-phosphate + 2 H+ | cytosol | - | (LF82_1532) or (LF82_1537) | -
RXN0-1941: bifunctional beta-keto ester reductase/2,5-diketo-D-gluconate reductase A | ethyl-2-methylacetoacetate + NADPH + H+ → ethyl-(2R)-methyl-(3S)-hydroxybutanoate + NADP+ | cytosol | - | LF82_0493 | -
RXN0-2441: putative trans-aconitate 2-methyltransferase | S-adenosyl-L-methionine + trans-aconitate → (E)-3-(methoxycarbonyl)pent-2-enedioate + S-adenosyl-L-homocysteine | cytosol | - | LF82_2217 | -
RXN0-2584: uracil-DNA-glycosylase | a uracil in DNA + H2O → an apyrimidinic site in DNA + uracil | cytosol | - | LF82_2382 | -
RXN0-2621: excinuclease ABC subunit C | DNA with lesion + H2O → DNA without lesion | cytosol | - | (LF82_2395) or (LF82_2396) or (LF82_2397) | -
RXN0-2661: A/G-specific adenine glycosylase | DNA with adenine:7,8-dihydro-8-oxoguanine mismatch + H2O → an apurinic site within DNA + adenine | cytosol | - | LF82_1430 | -
RXN0-2721: anaerobic nitric oxide reductase flavorubredoxin | 2 a reduced flavorubredoxin + 2 nitric oxide + 2 H+ → 2 an oxidized flavorubredoxin + nitrous oxide + H2O | cytosol | - | LF82_1508 | -
RXN0-279: cysteine sulfinate desulfinase | 3-sulfino-L-alanine + H2O → H+ + L-alanine + sulfite | cytosol | - | (LF82_0358) or (LF82_2205) | -
RXN0-2943: blue copper oxidase CueO precursor | 2,3-dihydroxybenzoate + dioxygen → 2 H+ + 2-carboxymuconate | cytosol | - | LF82_0383 | -
RXN0-2945: blue copper oxidase CueO precursor | 4 Cu+ + 4 H+ + dioxygen → 4 Cu2+ + 2 H2O | cytosol | - | LF82_0383 | -
RXN0-301: N-methyl-L-tryptophan oxidase | dioxygen + H2O + N-methyl-L-tryptophan → hydrogen peroxide + formaldehyde + L-tryptophan | cytosol | - | LF82_2154 | -
RXN0-307: NADH oxidoreductase | an oxidized hybrid-cluster protein + NADH → a reduced hybrid-cluster protein + NAD+ | cytosol | - | LF82_0967 | -
RXN0-3182: serine endoprotease DegQ precursor | a protein + H2O → 2 a peptide + 2 H+ | cytosol | - | LF82_0462 | -
RXN0-3221: putative metalloprotease YggG | a protein + H2O → 2 a peptide + 2 H+ | cytosol | - | (LF82_2674) or (LF82_3185) | -
RXN0-3241: isoaspartyl dipeptidase | β-aspartyl dipeptide + H2O → L-aspartate + a proteinogenic amino acid | cytosol | - | LF82_1082 | -
RXN0-3261: alkaline phosphatase isozyme conversion protein precursor | a [protein] with an N-terminal L-arginine + H2O → L-arginine + a peptide | cytosol | - | LF82_1083 | -
RXN0-3364: hydrogenase 3 maturation protease | a precursor of large subunit of hydrogenase 3 + H2O → a C terminal 32 amino-acid peptide + a large subunit of hydrogenase 3 | cytosol | - | LF82_1071 | -
RXN0-4261: replicative DNA helicase | ATP + H2O + a supercoiled duplex DNA → ADP + phosphate + 2 a single stranded DNA | cytosol | - | (LF82_0489) or (LF82_1033) or (LF82_1032) or (LF82_660 and LF82_0502) | -
RXN0-4401: NADH pyrophosphatase | NADH + H2O → AMP + reduced β-nicotinamide D-ribonucleotide + 2 H+ | cytosol | - | LF82_1530 | -
RXN0-5057: Lipopolysaccharide heptosyltransferase-1 | α-Kdo-(2->4)-α-Kdo-(2->6)-lipid IVA (E. coli) + ADP-L-glycero-β-D-manno-heptose → H+ + heptosyl-Kdo2-lipid IVA + ADP | cytosol | - | LF82_1847 | -
RXN0-5062: putative 2'-5' RNA ligase | a 5'-half-tRNA molecule with a 2',3'-cyclic phosphate end + a 3'-half-tRNA molecule with a 5'-OH end ⇌ a ligated tRNA with a 2'-5' linkage | cytosol | - | LF82_1198 | -
RXN0-5100: integrase/recombinase XerC | a DNA segment ⇌ a DNA segment in reverse orientation | cytosol | - | LF82_2447 and LF82_703 | -
RXN0-5101: N-ethylmaleimide reductase | N-ethylmaleimide + NADPH + H+ → N-ethylsuccinimide + NADP+ | cytosol | - | LF82_1476 | -
RXN0-5131: putative transposase | an insertion sequence element IS30 ⇌ an insertion sequence IS30 with integrated transposon | cytosol | - | (LF82_750) or (LF82_310 and LF82_290) | -
RXN0-5189: DNA-3-methyladenine glycosylase I | an N3-methyladenine in DNA + H2O → an apurinic site within DNA + 3-methyladenine | cytosol | - | LF82_2214 | -
RXN0-5190: membrane-bound lytic murein transglycosylase B precursor | a peptidoglycan dimer (generic) → a lipid II + GlcNAc-1,6-anhydro-MurNAc-pentapeptide | cytosol | - | (LF82_1357) or (LF82_1356) | -
3.4.16.4-RXN: hypothetical protein | a lipid II + H2O → D-alanine + a N-acetylglucosamine--N-acetylmuramyl-(tetrapeptide) pyrophosphoryl-undecaprenol | cytosol | - | (LF82_0429) or (LF82_0430) or (LF82_0431) | -
RXN-14712: penicillin-binding protein 1A | a peptidoglycan + a lipid II → a peptidoglycan + di-trans,octa-cis-undecaprenyl diphosphate | cytosol | - | LF82_1390 | -
3.2.1.17-RXN: lysin | a peptidoglycan + H2O → a N-acetylmuramoyl-pentapeptide-diphosphoundecaprenol + N-Acetyl-D-glucosamine | cytosol | - | (LF82_0302) or (LF82_2835 and LF82_2836) or (LF82_122) | -
3.4.24.32-RXN: N-acetylmuramoyl-L-alanine amidase AmiB precursor | a peptidoglycan + H2O → ditrans,octacis-undecaprenyldiphospho-N-acetyl-(N-acetylglucosaminyl)muramate + a peptidoglycan pentapeptide | cytosol | - | (LF82_0082) or (LF82_0086) or (LF82_0081) or (LF82_2667) or (LF82_0083) | -
RXN0-5205: lead, cadmium, zinc and mercury transporting ATPase | Zn2+ [cytosol] + ATP [cytosol] + H2O [cytosol] → Zn2+ [extracellular] + ADP [cytosol] + phosphate [cytosol] + H+ [cytosol] | several | - | LF82_3723 | -
RXN0-5234: serine hydroxymethyltransferase | DL-allothreonine → acetaldehyde + glycine | cytosol | - | LF82_0891 | -
RXN0-5419: ribosomal protein L11 methyltransferase | S-adenosyl-L-methionine + a non-methylated ribosomal protein L11 → a methylated ribosomal protein L11 + S-adenosyl-L-homocysteine | cytosol | - | LF82_1723 | -
RXN0-5462: hydrogenase isoenzymes nickel incorporation protein hypB | GTP + H2O → H+ + GDP + phosphate | cytosol | - | (LF82_2335 and LF82_2334) or (LF82_0768) or (LF82_1075) or (LF82_1176) or (LF82_2337) or (LF82_0780) or (LF82_2111) or (LF82_1828) | -
RXN0-6277: biotin sulfoxide reductase | d-biotin d-sulfoxide + a reduced thioredoxin → biotin + an oxidized thioredoxin + H2O | cytosol | - | LF82_0240 | -
RXN0-6359: putative thiosulfate sulfurtransferase YnjE precursor | a sulfurated + hydrogen cyanide → an unsulfurated + thiocyanate + H+ | cytosol | - | (LF82_3588) or (LF82_0867) | -
RXN0-6385: putative thiosulfate sulfurtransferase YnjE precursor | thiosulfate + a reduced thioredoxin → an oxidized thioredoxin + sulfite + hydrogen sulfide + H+ | cytosol | - | (LF82_3588) or (LF82_0867) | -
RXN0-6515: ribosomal RNA small subunit methyltransferase C | S-adenosyl-L-methionine + a guanine966 in 16S rRNA → S-adenosyl-L-homocysteine + an N2-methylguanine966 in 16S rRNA + H+ | cytosol | - | (LF82_1893) or (LF82_2023) | -
RXN0-6521: RNase E | RNase E mRNA processing substrate + H2O → RNase E processing product mRNA + an mRNA fragment | cytosol | - | LF82_1909 | -
RXN0-6522: RNase E | a 9S rRNA + 2 H2O → a 5S rRNA + 2 an rRNA fragment | cytosol | - | LF82_1909 | -
RXN0-6523: ribonuclease G | RNase G degradation substrate mRNA + H2O → 2 an mRNA fragment | cytosol | - | (LF82_1910) or (LF82_1909) | -
RXN0-6524: exoribonuclease II | RNase II poly-A substrate mRNA + H2O → RNase II substrate with no poly-A tail + AMP | cytosol | - | LF82_1906 | -
RXN0-6525: exoribonuclease II | mutated tRNA + H2O → a nucleoside 5'-monophosphate | cytosol | - | LF82_1906 | -
RXN0-6973: alkanesulfonate monooxygenase | 1-butanesulfonate + dioxygen + FMNH2 → 1-butanal + sulfite + H2O + FMN + 2 H+ | cytosol | - | LF82_2191 | -
RXN0-7385: subunit of oxygen-insensitive NADPH nitroreductase | a quinone + NADPH + H+ → a quinol + NADP+ | cytosol | - | LF82_1482 | -
RXN0-7386: modulator of drug activity B | a quinone + NAD(P)H + H+ → a quinol + NAD(P)+ | cytosol | - | LF82_1283 | -
RXN1G01-65: cyclopropane fatty acyl phospholipid synthase | S-adenosyl-L-methionine + a [phospholipid]-palmitoleate → a [phospholipid]-8-(2-hexylcyclopropyl)octanoate + S-adenosyl-L-homocysteine + H+ | cytosol | - | LF82_0286 | -
RXN1YI0-16: modulator of drug activity B | H+ [extracellular] + NADH [extracellular] + a plastoquinone [cytosol] → NAD+ [extracellular] + a plastoquinol [cytosol] | several | - | LF82_1283 | -
RXN1ZN3-9: putative dethiobiotin synthetase | (7R,8S)-diaminononanoate + CO2 → (7R,8S)-8-amino-7-(carboxyamino)nonanoate + 2 H+ | cytosol | - | (LF82_3575) or (LF82_0236) | -
RXN66-546: pyrroline-5-carboxylate reductase | NAD(P)H + (3R,5S)-3-hydroxy-1-pyrroline-5-carboxylate + 2 H+ → trans-4-hydroxy-L-proline + NAD(P)+ | cytosol | - | LF82_1728 | -
S-2-HYDROXY-ACID-OXIDASE-RXN: hypothetical protein YkgE | dioxygen + an (S)-2-hydroxycarboxylate → hydrogen peroxide + a 2-oxo carboxylate | cytosol | - | (LF82_0831) or (LF82_3514) | -
THIAMIN-PYRIDINYLASE-RXN: 4-methyl-5(B-hydroxyethyl)-thiazole monophosphate biosynthesis enzyme | pyridine + thiamine → heteropyrithiamine + 5-(2-hydroxyethyl)-4-methylthiazole | cytosol | - | LF82_2538 | -
TRANS-RXN-2: potassium-transporting ATPase | ATP [cytosol] + H2O [cytosol] + K+ [extracellular] → ADP [cytosol] + phosphate [cytosol] + H+ [cytosol] + K+ [cytosol] | several | - | (LF82_1147) or (LF82_1146) or (LF82_1145) | -
TRANS-RXN-250: MgtA Mg2+-importing ATPase, P-type 1 | ATP [cytosol] + Mg2+ [extracellular] + H2O [cytosol] → ADP [cytosol] + Mg2+ [cytosol] + phosphate [cytosol] + H+ [cytosol] | several | - | LF82_1343 | -
TRANS-RXN-296: vitamin B12 transport ATP-binding protein BtuD | cob(I)inamide [extracellular] + ATP [cytosol] + H2O [cytosol] → cob(I)inamide [cytosol] + ADP [cytosol] + phosphate [cytosol] + H+ [cytosol] | several | - | LF82_0250 | -
TRANS-RXN-324: glycine betaine/L-proline transport ATP-binding protein proV | L-proline betaine [extracellular] + ATP [cytosol] + H2O [cytosol] → L-proline betaine [cytosol] + ADP [cytosol] + phosphate [cytosol] + H+ [cytosol] | several | - | LF82_1735 | -
TRANS-RXN-424: G protein coupled Fe2+ transport | Fe2+ [extracellular] + GTP [cytosol] + H2O [cytosol] → Fe2+ [cytosol] + GDP [cytosol] + phosphate [cytosol] + H+ [cytosol] | several | - | LF82_0638 | -
RXN0-1483: stationary phase nucleoid protein Dps | 4 Fe2+ + 4 H+ + dioxygen → 4 Fe3+ + 2 H2O | cytosol | - | (LF82_0383) or (LF82_0520) | -
TRANS-RXN-452: lead, cadmium, zinc and mercury transporting ATPase | Pb2+ [cytosol] + ATP [cytosol] + H2O [cytosol] → Pb2+ [extracellular] + ADP [cytosol] + phosphate [cytosol] + H+ [cytosol] | several | - | LF82_3723 | -
TRNA-GUANINE-N7--METHYLTRANSFERASE-RXN: hypothetical methyltransferase YggH | S-adenosyl-L-methionine + a guanine46 in tRNA → an N7-methylguanine46 in tRNA + S-adenosyl-L-homocysteine | cytosol | - | LF82_2307 | -
TRNA-PSEUDOURIDINE-SYNTHASE-I-RXN: tRNA pseudouridylate synthase I | a uridine38-40 in tRNA → a pseudouridine38-40 in tRNA | cytosol | - | (LF82_2318) or (LF82_1897) or (LF82_2321) | -
TRNA-URACIL-5--METHYLTRANSFERASE-RXN: tRNA (uracil-5-)-methyltransferase | S-adenosyl-L-methionine + a uracil54 in tRNA → a 5-methyluracil54 in tRNA + S-adenosyl-L-homocysteine + H+ | cytosol | - | LF82_2304 | -
UDPSUGARHYDRO-RXN: UDP-sugar hydrolase (5'-nucleotidase) | a UDP-sugar + H2O → UMP + an α-D-aldose 1-phosphate + 2 H+ | cytosol | - | (LF82_623) or (LF82_2386) | -
UNDECAPRENOL-KINASE-RXN: bacitracin resistance protein BacA | di-trans,octa-cis-undecaprenol + ATP → di-trans,octa-cis-undecaprenyl phosphate + ADP + H+ | cytosol | - | LF82_0202 | -
URKI-RXN: GTP:uridine 5'-phosphotransferase | uridine + GTP → H+ + UMP + GDP | cytosol | - | LF82_2356 | -
2.7.10.1-RXN: probable ATPase | ATP + a [protein]-L-tyrosine → a [protein]-L-tyrosine phosphate + H+ + ADP | cytosol | - | LF82_2435 | -
PROTEIN-TYROSINE-PHOSPHATASE-RXN: tyrosine phosphatase | a [protein]-L-tyrosine phosphate + H2O → phosphate + a [protein]-L-tyrosine | cytosol | - | (LF82_3555) or (LF82_2434) | -
3.1.11.2-RXN: exodeoxyribonuclease III | a [DNA]-3'-hydroxyl + H2O → a [DNA]-3'-hydroxyl + a 2'-deoxyribonucleoside 5'-monophosphate | cytosol | - | LF82_2452 | -
3.1.11.3-RXN: putative exonuclease encoded by prophage CP-933K | a double stranded DNA + H2O → a double stranded DNA + a nucleoside 5'-monophosphate | cytosol | - | LF82_148 | -
3.1.21.1-RXN: uropathogenic specific protein | a double stranded DNA + H2O → a 5'-phosphooligonucleotide | cytosol | - | (LF82_0561) or (LF82_748 and LF82_009 and LF82_747) or (LF82_2632) | -
5.99.1.3-RXN: DNA topoisomerase III | a double stranded DNA + ATP → a negatively supercoiled DNA + ADP + phosphate | cytosol | - | (LF82_2282) or (LF82_0962) or (LF82_0963) or (LF82_2283) | -
5.99.1.2-RXN: DNA topoisomerase III | a negatively supercoiled DNA → a relaxed DNA | cytosol | - | (LF82_2282) or (LF82_1598) or (LF82_2283) or (LF82_1597) | -
RXN0-2605: exodeoxyribonuclease V | a double stranded DNA + H2O → a 5'-phosphooligonucleotide | cytosol | - | (LF82_1834) or (LF82_1836) or (LF82_1835) | -
3.1.3.16-RXN: serine/threonine protein phosphatase 1 | a [protein] (L-serine/L-threonine) phosphate + H2O → a [protein] Ser/Thr + phosphate | cytosol | - | LF82_1701 | -
PROTEIN-KINASE-RXN: hypothetical protein | a [protein] Ser/Thr + ATP → ADP + a [protein] (L-serine/L-threonine) phosphate + H+ | cytosol | - | (LF82_2907) or (LF82_3097) or (LF82_1412) | -
3.2.1.1-RXN: cytoplasmic alpha-amylase | H2O + starch → maltose + glucose | cytosol | - | (LF82_0091) or (LF82_1265) | -
ACYLGPEACYLTRANS-RXN: bifunctional 2-acylglycerophosphoethanolamine acyltransferase/acyl-acyl carrier protein synthetase | an acyl-[acyl-carrier protein] + a 2-acyl-1-lyso-phosphatidylethanolamine ⇌ a soluble [acyl-carrier protein] + an L-1-phosphatidylethanolamine | cytosol | - | LF82_0005 | -
RXN-13266: bifunctional 2-acylglycerophosphoethanolamine acyltransferase/acyl-acyl carrier protein synthetase | tetradecanoate + a soluble [acyl-carrier protein] + ATP → AMP + diphosphate + a myristoyl-[acp] | cytosol | - | LF82_0005 | -
RXN-19774: apolipoprotein N-acyltransferase | an (S-diacyl-sn-glyceryl)-L-cysteinyl-[apolipoprotein] + an L-1-phosphatidylethanolamine → an N-acyl-(S-diacyl-sn-glyceryl)-L-cysteinyl-[lipoprotein] + a 2-acyl-1-lyso-phosphatidylethanolamine + H+ | cytosol | - | LF82_1210 | -
RXN-19311: lysophospholipase L2 | a 2-acyl-1-lyso-phosphatidylethanolamine + H2O → a carboxylate + sn-glycero-3-phosphoethanolamine + H+ | cytosol | - | LF82_1670 | -
RXN0-6952: phospholipase A1 precursor | an L-1-phosphatidylethanolamine + H2O → a 2-acyl-1-lyso-phosphatidylethanolamine + a fatty acid + H+ | cytosol | - | LF82_1669 | -
ALPHA-AMYL-RXN: cytoplasmic alpha-amylase | a (1→4)-α-D-glucan + H2O → a (1→4)-α-D-glucan | cytosol | - | (LF82_0091) or (LF82_1265) | -
MALTODEXGLUCOSID-RXN: maltodextrin glucosidase | a (1→4)-α-D-glucan + H2O → a (1→4)-α-D-glucan + D-glucopyranose | cytosol | - | LF82_1269 | -
RXN-7710: 1,4-alpha-glucan branching enzyme | a (1→4)-α-D-glucan → starch | cytosol | - | LF82_0837 | -
RXN-1823: cytoplasmic alpha-amylase | starch + H2O → a large-branched glucan | cytosol | - | (LF82_0091) or (LF82_1265) | -
RXN0-5181: cytoplasmic alpha-amylase | a (1→4)-α-D-glucan + H2O → a (1→4)-α-D-glucan + maltohexaose | cytosol | - | (LF82_0091) or (LF82_1265) | -
ARYLSULFAT-RXN: putative sulfatase | an aryl sulfate + H2O → a phenol + sulfate + H+ | cytosol | - | (LF82_3032) or (LF82_2819) or (LF82_1814) or (LF82_0162) | -
ARYLSULFATE-SULFOTRANSFERASE-RXN: arylsulfate sulfotransferase | a phenol + an aryl sulfate ⇌ an aryl sulfate + a phenol | cytosol | - | LF82_506 | -
CHER-RXN: chemotaxis protein methyltransferase | S-adenosyl-L-methionine + a [protein]-α-L-glutamate → S-adenosyl-L-homocysteine + a [protein]-L-glutamate-O5-methyl-ester | cytosol | - | LF82_0298 | -
MCPMETEST-RXN: protein-glutamate methylesterase | a [protein]-L-glutamate-O5-methyl-ester + H2O → a [protein]-α-L-glutamate + methanol + H+ | cytosol | - | LF82_0297 | -
DEPHOSICITDEHASE-RXN: dephosphorylation of isocitrate dehydrogenase enzyme | a phosphorylated isocitrate dehydrogenase + H2O → an isocitrate dehydrogenase + phosphate | cytosol | - | LF82_0016 | -
PHOSICITDEHASE-RXN: bifunctional isocitrate dehydrogenase kinase/isocitrate dehydrogenase phosphatase | an isocitrate dehydrogenase + ATP ⇌ a phosphorylated isocitrate dehydrogenase + ADP | cytosol | - | LF82_0016 | -
RXN-14118: 2'-deoxycytidine 5'-triphosphate deaminase | H+ + CTP + H2O → UTP + ammonium | cytosol | - | LF82_0443 | -
RXN-14325: CTP synthetase | ATP + UTP + ammonium → ADP + phosphate + CTP + 2 H+ | cytosol | - | LF82_1796 | -
RXN-20524: phosphatidate cytidylyltransferase | CTP + a 1-acyl-2-arachidonoyl-sn-glycerol 3-phosphate + H+ → a CDP-1-acyl-2-arachidonoyl-glycerol + diphosphate | cytosol | - | (LF82_3553) or (LF82_0284) | -
RXN0-5515: phosphatidate cytidylyltransferase | CTP + a 2,3,4-saturated 1,2-diacyl-sn-glycerol 3-phosphate + H+ → diphosphate + a CDP-2,3,4-saturated-diacylglycerol | cytosol | - | (LF82_3553) or (LF82_0284) | -
TRNA-CYTIDYLYLTRANSFERASE-RXN: tRNA nucleotidyl transferase | a tRNA precursor + 2 CTP + ATP → a tRNA containing a 3' CCA end + 3 diphosphate | cytosol | - | LF82_0272 | -
RXN0-7378: [protein-PII] uridylyltransferase | PIIPROTEIN-CPLX + UTP → CPLX0-8568 + diphosphate | cytosol | - | LF82_0848 | -
RXN0-801: [protein-PII] uridylyltransferase | PROTEIN-PII2 + UTP → diphosphate + URIDYLYL-PII2 | cytosol | - | LF82_0848 | -
URITRANS-RXN: [protein-PII] uridylyltransferase | a PII protein + UTP ⇌ a uridylylated PII protein + diphosphate | cytosol | - | LF82_0848 | -
RXN-15119: cryptic nitrate reductase 2, beta subunit | tellurite + a reduced unknown two electron carrier → Te0 + an oxidized unknown electron carrier | cytosol | - | LF82_1471 | -
RXN-7563: D-amino acid dehydrogenase small subunit | D-arginine + H2O + an oxidized unknown electron carrier → 5-guanidino-2-oxopentanoate + ammonium + a reduced unknown two electron carrier | cytosol | - | LF82_0433 | -
SELENOCYSTEINE-LYASE-RXN: subunit of selenocysteine lyase, L-selenocysteine lyase (and L-cysteine desulfurase) monomer | L-selenocysteine + a reduced unknown two electron carrier → L-alanine + selenide + an oxidized unknown electron carrier + 2 H+ | cytosol | - | LF82_2205 | -
RXN-17354: putative phosphoenolpyruvate-protein phosphotransferase ypdD | phosphoenolpyruvate + a [PTS enzyme I]-L-histidine → pyruvate + a [PTS enzyme I]-Nπ-phospho-L-histidine | cytosol | - | (LF82_1772) or (LF82_1770) or (LF82_1767) or (LF82_0749) | -
RXN-17355: putative phosphoenolpyruvate-protein phosphotransferase ypdD | an [HPr]-L-histidine + a [PTS enzyme I]-Nπ-phospho-L-histidine → a [PTS enzyme I]-L-histidine + an [HPr protein]-Nπ-phospho-L-histidine | cytosol | - | (LF82_1772) or (LF82_1770) or (LF82_1767) or (LF82_0749) | -
RXN-17391: membrane-bound lytic murein transglycosylase B precursor | a mature peptidoglycan(n) (meso-DAP containing) → a mature peptidoglycan(n) (meso-DAP containing) + GlcNAc-1,6-anhMurNAc-L-Ala-γ-D-Glu-DAP-D-Ala | cytosol | - | (LF82_1357) or (LF82_1355) or (LF82_1356) | -
RXN-17928: RNA 3'-terminal phosphate cyclase, chain B | an [RNA]-3'-ribonucleoside-3'-(5'-diphosphoadenosine) → an [RNA]-3'-ribonucleoside-2',3'-cyclophosphate + AMP + H+ | cytosol | - | LF82_2041 | -
RXN-17930: RNA 3'-terminal phosphate cyclase, chain B | ATP + an [RNA 3'-phosphate cyclase]-L-histidine → an [RNA 3'-phosphate cyclase]-Nτ-(5'-adenylyl)-L-histidine + diphosphate | cytosol | - | LF82_2041 | -
RXN-17931: RNA 3'-terminal phosphate cyclase, chain B | an [RNA 3'-phosphate cyclase]-Nτ-(5'-adenylyl)-L-histidine + an [RNA]-3'-ribonucleoside-3'-phosphate + H+ → an [RNA]-3'-ribonucleoside-3'-(5'-diphosphoadenosine) + an [RNA 3'-phosphate cyclase]-L-histidine | cytosol | - | LF82_2041 | -
RXN-18082: conserved hypothetical protein | chitin + H2O → chitin + N-Acetyl-D-glucosamine | cytosol | - | LF82_1445 | -
RXN-18702: 3-mercaptopyruvate:cyanide sulfurtransferase | 2-oxo-3-sulfanylpropanoate + a [3-mercaptopyruvate sulfurtransferase]-L-cysteine → a [3-mercaptopyruvate sulfurtransferase]-S-sulfanyl-L-cysteine + pyruvate | cytosol | - | LF82_2180 | -
RXN-18703: 3-mercaptopyruvate:cyanide sulfurtransferase | a [3-mercaptopyruvate sulfurtransferase]-S-sulfanyl-L-cysteine + a reduced thioredoxin → a [3-mercaptopyruvate sulfurtransferase]-L-cysteine + hydrogen sulfide + an oxidized thioredoxin | cytosol | - | LF82_2180 | -
RXN-19953: thiol peroxidase | a [2-Cys peroxiredoxin] with reduced L-cysteine residues + an organic hydroperoxide → a [2-Cys peroxiredoxin] with hydroxylated L-cysteine + an alcohol | cytosol | - | (LF82_2295) or (LF82_0054) or (LF82_0055) or (LF82_0209) | -
RXN-19954: thiol peroxidase | a [2-Cys peroxiredoxin] with hydroxylated L-cysteine → a [2-Cys peroxiredoxin] with a disulfide bond + H2O | cytosol | - | (LF82_2295) or (LF82_0054) or (LF82_0055) or (LF82_0209) | -
RXN-20692: alkyl hydroperoxide reductase | a [2-Cys peroxiredoxin] with a disulfide bond + a reduced → a [2-Cys peroxiredoxin] with reduced L-cysteine residues + an oxidized | cytosol | - | (LF82_0054) or (LF82_0055) | -
RXN0-5468: thiol peroxidase | a reduced thioredoxin + a [2-Cys peroxiredoxin] with a disulfide bond → an oxidized thioredoxin + a [2-Cys peroxiredoxin] with reduced L-cysteine residues | cytosol | - | (LF82_2295) or (LF82_0209) | -
RXN-20148: cytochrome b561 | 2 superoxide [extracellular] + a ubiquinone [cytosol] + 2 H+ [cytosol] → 2 dioxygen [extracellular] + an ubiquinol [cytosol] | several | - | LF82_0397 | -
RXN-21817: cytochrome o ubiquinol oxidase C subunit | 2 an ubiquinol [cytosol] + dioxygen [cytosol] + 8 H+ [cytosol] → 2 a ubiquinone [cytosol] + 8 H+ [extracellular] + 2 H2O [cytosol] | several | - | (LF82_0408) or (LF82_0406) or (LF82_0407) or (LF82_0405) or (LF82_0404) | -